Cardiolipin Biosynthesis CL(18:0/18:1(11Z)/18:3(9Z,12Z,15Z)/20:3(5Z,8Z,11Z)) (SMP0084550, PW085568)

Organism: Caenorhabditis elegans
Category: Metabolite Pathway / Metabolic

Description
Cardiolipin (CL) is an important component of the inner mitochondrial membrane where it constitutes about 20% of the total lipid composition. It is essential for the optimal function of numerous enzymes that are involved in mitochondrial energy metabolism (Wikipedia). Cardiolipin biosynthesis occurs mainly in the mitochondria, but there also exists an alternative synthesis route for CDP-diacylglycerol that takes place in the endoplasmic reticulum. This second route may supplement this pathway. All membrane-localized enzymes are coloured dark green in the image. First, dihydroxyacetone phosphate (or glycerone phosphate) from glycolysis is used by the cytosolic enzyme glycerol-3-phosphate dehydrogenase [NAD(+)] to synthesize sn-glycerol 3-phosphate. Second, the mitochondrial outer membrane enzyme glycerol-3-phosphate acyltransferase esterifies an acyl-group to the sn-1 position of sn-glycerol 3-phosphate to form 1-acyl-sn-glycerol 3-phosphate (lysophosphatidic acid or LPA). Third, the enzyme 1-acyl-sn-glycerol-3-phosphate acyltransferase converts LPA into phosphatidic acid (PA or 1,2-diacyl-sn-glycerol 3-phosphate) by esterifying an acyl-group to the sn-2 position of the glycerol backbone. PA is then transferred to the inner mitochondrial membrane to continue cardiolipin synthesis. Fourth, magnesium-dependent phosphatidate cytidylyltransferase catalyzes the conversion of PA into CDP-diacylglycerol. Fifth, CDP-diacylglycerol--glycerol-3-phosphate 3-phosphatidyltransferase synthesizes phosphatidylglycerophosphate (PGP). Sixth, phosphatidylglycerophosphatase and protein-tyrosine phosphatase dephosphorylates PGP to form phosphatidylglycerol (PG). Last, cardiolipin synthase catalyzes the synthesis of cardiolipin by transferring a phosphatidyl group from a second CDP-diacylglycerol to PG.

Proteins
Probable glycerol-3-phosphate dehydrogenase 2 (gpdh-2, P34517); Probable cardiolipin synthase (CMP-forming) (crls-1, O01916); Uncharacterized protein (F13D11.3, Q19388); CDP-diacylglycerol--glycerol-3-phosphate 3-phosphatidyltransferase (pgs-1, Q9BL79); Phosphatidate cytidylyltransferase (cdgs-1, P53439); Putative 1-acyl-sn-glycerol-3-phosphate acyltransferase acl-1 (acl-1, Q93841); Probable glycerol-3-phosphate acyltransferase, mitochondrial (acl-6, Q22949)

Metabolites
CDP-DG(18:0/18:1(11Z)); CDP-DG(18:3(9Z,12Z,15Z)/20:3(5Z,8Z,11Z)); CL(18:0/18:1(11Z)/18:3(9Z,12Z,15Z)/20:3(5Z,8Z,11Z)); Coenzyme A; Cytidine monophosphate; Cytidine triphosphate; Dihydroxyacetone phosphate; Glycerol 3-phosphate; Hydrogen Ion; LPA(18:0/0:0); NAD; NADH; PA(18:0/18:1(11Z)); PG(18:0/18:1(11Z)); PGP(18:0/18:1(11Z)); Phosphate; Pyrophosphate; Stearoyl-CoA; Water; cis-Vaccenoyl-CoA

Reactions
1. NADH + Dihydroxyacetone phosphate + Hydrogen Ion => NAD + Glycerol 3-phosphate; catalysed by Glycerol-3-phosphate dehydrogenase [NAD(+)], cytoplasmic (gpdh-2)
2. Stearoyl-CoA + Glycerol 3-phosphate => Coenzyme A + LPA(18:0/0:0); catalysed by Probable glycerol-3-phosphate acyltransferase, mitochondrial (acl-6)
3. LPA(18:0/0:0) + cis-Vaccenoyl-CoA => Coenzyme A + PA(18:0/18:1(11Z)); catalysed by Putative 1-acyl-sn-glycerol-3-phosphate acyltransferase acl-1 (acl-1)
4. Transport: PA(18:0/18:1(11Z)) [Mitochondrial Outer Membrane] => PA(18:0/18:1(11Z)) [Mitochondrial Inner Membrane]
5. Cytidine triphosphate + PA(18:0/18:1(11Z)) => CDP-DG(18:0/18:1(11Z)) + Pyrophosphate; catalysed by Phosphatidate cytidylyltransferase (cdgs-1); EC 2.7.7.41
6. CDP-DG(18:0/18:1(11Z)) + Glycerol 3-phosphate => Cytidine monophosphate + PGP(18:0/18:1(11Z)); catalysed by CDP-diacylglycerol--glycerol-3-phosphate 3-phosphatidyltransferase (pgs-1); EC 2.7.8.5
7. Water + PGP(18:0/18:1(11Z)) => PG(18:0/18:1(11Z)) + Phosphate; catalysed by Uncharacterized protein (F13D11.3)
8. CDP-DG(18:3(9Z,12Z,15Z)/20:3(5Z,8Z,11Z)) + PG(18:0/18:1(11Z)) => Cytidine monophosphate + CL(18:0/18:1(11Z)/18:3(9Z,12Z,15Z)/20:3(5Z,8Z,11Z)); catalysed by Probable cardiolipin synthase (CMP-forming) (crls-1)

Linked pathways
Glycolysis via Dihydroxyacetone phosphate

References
PMID 22409430, PMID 28978773, PMID 26121959, PMID 7906398, PMID 9851916, PMID 24449268